De Novo Triacylglycerol Biosynthesis TG(8:0/10:0/i-16:0) (SMP0037160, PW038063)

Organism: Homo sapiens
Category: Metabolic

Reactions
1. NADH + Dihydroxyacetone phosphate + Hydrogen Ion => NAD + Glycerol 3-phosphate; enzyme: Glycerol-3-phosphate dehydrogenase [NAD(+)], cytoplasmic (GPD1)
2. Octanoyl-CoA + Glycerol 3-phosphate => Coenzyme A + LPA(8:0/0:0); enzyme: Glycerol-3-phosphate acyltransferase 1, mitochondrial (GPAM)
3. LPA(8:0/0:0) + Decanoyl-CoA => Coenzyme A + PA(8:0/10:0); enzyme: 1-acyl-sn-glycerol-3-phosphate acyltransferase alpha (AGPAT1)
4. Water + PA(8:0/10:0) => Phosphate + DG(8:0/10:0/0:0); enzyme: Phosphatidate phosphatase LPIN1 (LPIN1)
5. Isohexadecanoyl-CoA + DG(8:0/10:0/0:0) => Coenzyme A + TG(8:0/10:0/i-16:0); enzyme: Diacylglycerol O-acyltransferase 1 (DGAT1)

Linked pathways
Glycolysis via Dihydroxyacetone phosphate

Proteins
Glycerol-3-phosphate acyltransferase 1, mitochondrial (GPAM, Q9HCL2); Glycerol-3-phosphate dehydrogenase [NAD(+)], cytoplasmic (GPD1, P21695); 1-acyl-sn-glycerol-3-phosphate acyltransferase alpha (AGPAT1, Q99943); Diacylglycerol O-acyltransferase 1 (DGAT1, O75907); Phosphatidate phosphatase LPIN1 (LPIN1, Q14693)

Metabolites
Coenzyme A; DG(8:0/10:0/0:0); Decanoyl-CoA; Dihydroxyacetone phosphate; Glycerol 3-phosphate; Hydrogen Ion; Isohexadecanoyl-CoA; LPA(8:0/0:0); NAD; NADH; Octanoyl-CoA; PA(8:0/10:0); Phosphate; TG(8:0/10:0/i-16:0); Water

Summary
A triglyceride (TG, triacylglycerol, TAG, or triacylglyceride) is an ester derived from glycerol and three fatty acids. Triglycerides are the main constituents of body fat in humans and other animals, as well as vegetable fat. They are also present in the blood to enable the bidirectional transference of adipose fat and blood glucose from the liver, and are a major component of human skin oils. (Wikipedia) De novo biosynthesis of triglycerides is also known as the phosphatidic acid pathway, and it is mainly associated with the liver and adipose tissue. All membrane-localized enzymes are coloured dark green in the image. First, dihydroxyacetone phosphate (or glycerone phosphate) from glycolysis is used by the cytosolic enzyme glycerol-3-phosphate dehydrogenase [NAD(+)] to synthesize sn-glycerol 3-phosphate. Second, the mitochondrial outer membrane enzyme glycerol-3-phosphate acyltransferase esterifies an acyl-group to the sn-1 position of sn-glycerol 3-phosphate to form 1-acyl-sn-glycerol 3-phosphate (lysophosphatidic acid or LPA). The next three steps are localized to the endoplasmic reticulum membrane. The enzyme 1-acyl-sn-glycerol-3-phosphate acyltransferase converts LPA into phosphatidic acid (1,2-diacyl-sn-glycerol 3-phosphate) by esterifying an acyl-group to the sn-2 position of the glycerol backbone. Next, magnesium-dependent phosphatidate phosphatase catalyzes the conversion of phosphatidic acid into diacylglycerol. Last, the enzyme diacylglycerol O-acyltransferase synthesizes triacylglycerol from diacylglycerol and a fatty acyl-CoA.

References
PMID 18238778, PMID 21873652, PMID 16214399, PMID 8944226, PMID 24549054, PMID 7772607, PMID 14702039, PMID 17974005